One subsystem of MAG4 (Sahak212/metabolic_models), a genome-scale metabolic model of an organism or community that the file does not name: 29 reactions and 3 genes.

1. hydrogen-peroxide:hydrogen-peroxide oxidoreductase, EC 1.11.1.6, 1.11.1.21
   2 H2O2 => 2 H2O + O2  (cytosol)
   Genes: contig_4_872829_870661
   KEGG R00009; MetaNetX MNXR96455

2. Acetate:CoA ligase (AMP-forming), EC 6.2.1.1
   ATP + CoA + Acetate => PPi + H+ + AMP + Acetyl-CoA  (cytosol)
   Genes: contig_4_1006699_1008615
   KEGG R00235; MetaNetX MNXR95413

3. 2,5-dioxopentanoate:NADP+ 5-oxidoreductase, EC 1.2.1.3, 1.1.1.70
   H2O + NADP + 2,5-Dioxopentanoate <=> 2 H+ + 2-Oxoglutarate + NADPH  (cytosol)
   Genes: contig_2_268460_271009
   KEGG R00264; MetaNetX MNXR106443

4. ATP:acetate adenylyltransferase, EC 6.2.1.1
   ATP + Acetate => PPi + Acetyl adenylate  (cytosol)
   Genes: contig_4_1006699_1008615
   KEGG R00316; MetaNetX MNXR105307

5. acetyl adenylate:CoA acetyltransferase, EC 6.2.1.1
   CoA + Acetyl adenylate => H+ + AMP + Acetyl-CoA  (cytosol)
   Genes: contig_4_1006699_1008615
   KEGG R00236; MetaNetX MNXR105304

6. methanol:hydrogen-peroxide oxidoreductase, EC 1.11.1.6, 1.11.1.21
   H2O2 + Methanol => 2 H2O + Formaldehyde  (cytosol)
   Genes: contig_4_872829_870661
   KEGG R00602; MetaNetX MNXR103159

7. 3-aminopropanal:NAD+ oxidoreductase, EC 1.2.1.3, 1.1.1.70
   2 H+ + NADH + beta-Alanine <=> H2O + NAD + 3-Aminopropanal  (cytosol)
   Genes: contig_2_268460_271009
   KEGG R00904; MetaNetX MNXR95748

8. D-Glyceraldehyde:NAD+ oxidoreductase, EC 1.2.1.3, 1.1.1.70
   H2O + NAD + D-Glyceraldehyde => 2 H+ + NADH + Glycerate  (cytosol)
   Genes: contig_2_268460_271009
   KEGG R01752; MetaNetX MNXR100310

9. 4-Aminobutyraldehyde:NAD+ oxidoreductase, EC 1.2.1.3, 1.1.1.70
   H2O + NADP + 4-Aminobutanal => 2 H+ + NADPH + GABA  (cytosol)
   Genes: contig_2_268460_271009
   KEGG R01986; MetaNetX MNXR94991

10. 4-aminobutanal:NAD+ 1-oxidoreductase, EC 1.2.1.3, 1.1.1.70
   H2O + NAD + 4-Aminobutanal => 2 H+ + NADH + GABA  (cytosol)
   Genes: contig_2_268460_271009
   KEGG R02549; MetaNetX MNXR95191

11. Indole-3-acetaldehyde:NAD+ oxidoreductase, EC 1.2.1.3, 1.1.1.70
   H2O + NAD + Indoleacetaldehyde <=> 2 H+ + NADH + Indoleacetate  (cytosol)
   Genes: contig_2_268460_271009
   KEGG R02678; MetaNetX MNXR95744

12. 2-Propyn-1-al:NAD+ oxidoreductase, EC 1.2.1.3, 1.1.1.70
   H2O + NAD + 2-Propyn-1-al <=> 2 H+ + NADH + Propynoate  (cytosol)
   Genes: contig_2_268460_271009
   KEGG R02940; MetaNetX MNXR107839

13. D-Glucuronolactone:NAD+ oxidoreductase, EC 1.2.1.3, 1.1.1.70
   2 H2O + NAD + Glucurone => 3 H+ + NADH + D-Glucarate  (cytosol)
   Genes: contig_2_268460_271009
   KEGG R02957; MetaNetX MNXR95753

14. 4-Trimethylammoniobutanal:NAD+ 1-oxidoreductase, EC 1.2.1.3, 1.1.1.70
   H2O + NAD + 4-Trimethylammoniobutanal <=> 2 H+ + NADH + gamma-butyrobetaine  (cytosol)
   Genes: contig_2_268460_271009
   KEGG R03283; MetaNetX MNXR108074

15. 3,4-Dihydroxyphenylacetaldehyde:NAD+ oxidoreductase, EC 1.2.1.3, 1.1.1.70
   H2O + NAD + Protocatechuatealdehyde <=> 2 H+ + NADH + Homoprotocatechuate  (cytosol)
   Genes: contig_2_268460_271009
   KEGG R03300; MetaNetX MNXR94831

16. (S)-Methylmalonate semialdehyde:NAD+ oxidoreductase, EC 1.2.1.3, 1.1.1.70
   H2O + NAD + 3-Oxo-2-methylpropanoate <=> 2 H+ + NADH + Methylmalonate  (cytosol)
   Genes: contig_2_268460_271009

17. Imidazole acetaldehyde:NAD+ oxidoreductase, EC 1.2.1.3, 1.1.1.70
   H2O + NAD + Imidazole acetaldehyde <=> 2 H+ + NADH + 4-Imidazoleacetate  (cytosol)
   Genes: contig_2_268460_271009
   KEGG R04065; MetaNetX MNXR95745

18. 3alpha,7alpha-Dihydroxy-5beta-cholestan-26-al:NAD+ oxidoreductase, EC 1.2.1.3, 1.1.1.70
   H2O + NAD + 3alpha,7alpha-Dihydroxy-5beta-cholestan-26-al <=> 2 H+ + NADH + 3alpha,7alpha-Dihydroxy-5beta-cholestanate  (cytosol)
   Genes: contig_2_268460_271009
   KEGG R04506; MetaNetX MNXR108934

19. 3,4-Dihydroxymandelaldehyde:NAD+ oxidoreductase, EC 1.2.1.3, 1.1.1.70
   H2O + NAD + 3,4-Dihydroxymandelaldehyde <=> 2 H+ + NADH + Dihydroxymandelic acid  (cytosol)
   Genes: contig_2_268460_271009
   KEGG R04882; MetaNetX MNXR109188

20. 3-Methoxy-4-hydroxyphenylglycolaldehyde:NAD+ oxidoreductase, EC 1.2.1.3, 1.1.1.70
   H2O + NAD + 3-Methoxy-4-hydroxyphenylglycolaldehyde <=> 2 H+ + NADH + Vanillylmandelic acid  (cytosol)
   Genes: contig_2_268460_271009
   KEGG R04891; MetaNetX MNXR109196

21. 5-Hydroxyindoleacetaldehyde:NAD+ oxidoreductase, EC 1.2.1.3, 1.1.1.70
   H2O + NAD + 5-Hydroxyindoleacetaldehyde <=> 2 H+ + NADH + 5-Hydroxyindoleacetate  (cytosol)
   Genes: contig_2_268460_271009
   KEGG R04903; MetaNetX MNXR109205

22. N4-Acetylaminobutanal:NAD+ oxidoreductase, EC 1.2.1.3, 1.1.1.70
   H2O + NAD + N4-Acetylaminobutanal <=> 2 H+ + NADH + 4-Acetamidobutanoate  (cytosol)
   Genes: contig_2_268460_271009
   KEGG R05050; MetaNetX MNXR101805

23. Chloroacetaldehyde:NAD+ oxidoreductase, EC 1.2.1.3, 1.1.1.70
   H2O + NAD + 2-Chloroethanal <=> 2 H+ + NADH + Chloroacetic acid  (cytosol)
   Genes: contig_2_268460_271009
   KEGG R05286; MetaNetX MNXR109457

24. Aldehyde:NAD+ oxidoreductase, EC 1.2.1.3, 1.1.1.70
   H2O + NAD + Perillaldehyde <=> 2 H+ + NADH + Perillic acid  (cytosol)
   Genes: contig_2_268460_271009
   KEGG R06366; MetaNetX MNXR110183

25. 1-octanal dehydrogenase (NAD+), EC 1.2.1.3, 1.1.1.70
   H2O + NAD + octanal <=> 2 H+ + NADH + octanoate  (cytosol)
   Genes: contig_2_268460_271009
   MetaNetX MNXR95760

26. fatty aldehyde dehydrogenase, EC 1.2.1.3, 1.1.1.70
   H2O + NAD + 1-Octanal <=> 2 H+ + NADH + octanoate  (cytosol)
   Genes: contig_2_268460_271009

27. Hydorogen-peroxide:hydrogen-peroxide oxidoreductase, EC 1.11.1.6, 1.11.1.21
   4 O2 + 2 3-Hydroxyanthranilate => 2 H+ + 2 H2O2 + 2 O2- + Cinnavalininate  (cytosol)
   Genes: contig_4_872829_870661

28. 3-Butyn-1-al:NAD+ oxidoreductase, EC 1.2.1.3, 1.1.1.70
   H2O + NAD + 3-Butyn-1-al <=> 2 H+ + NADH + 3-Butynoate  (cytosol)
   Genes: contig_2_268460_271009

29. ALDEHYDE DEHYDROGENASE, EC 1.2.1.3, 1.1.1.70
   H2O + NAD + 2-Oxopropanal => 2 H+ + Pyruvate + NADH  (cytosol)
   Genes: contig_2_268460_271009

Genes: contig_4_872829_870661, contig_4_1006699_1008615, contig_2_268460_271009

Subsystem: ethanol degradation IV